RECON1_biomass (MarindeMasLab/22123-computational-precision-medicine-course): Pyrimidine catabolism
Organism: Homo sapiens
8 reactions and 5 genes.
The model file names no subsystems; reactions are grouped by the subsystem or pathway that their identifiers have in BiGG, VMH, KEGG or MetaCyc, so a group may be only a fragment of its pathway.

- 2-Deoxy-D-ribose 1-phosphate + H2O → Deoxyribose + Phosphate in the cytosol. 2-deoxy-D-ribose 1-phosphate phosphorylase, no gene assigned.
- D-3-Amino-isobutanoate + Pyruvate ⇌ 2-Methyl-3-oxopropanoate + L-Alanine in the mitochondria. D-3-Amino-isobutanoate:pyruvate aminotransferase, mitochondrial (EC 2.6.1.40), no gene assigned.
- 5,6-dihydrouracil + H2O → N-Carbamoyl-beta-alanine + H+ in the cytosol. Dihydropyrimidinase (5,6-dihydrouracil) (EC 3.5.2.2), encoded by DPYS or DPYSL2 or DPYSL3.
- N-Carbamoyl-beta-alanine + H2O + 2 H+ → Beta-Alanine + CO2 + Ammonium in the cytosol. B-ureidopropionase (EC 3.5.1.6), encoded by UPB1.
- 5,6-Dihydrothymine + H2O → 3-Ureidoisobutyrate + H+ in the cytosol. Dihydropyrimidinase (dihydrothymine) (EC 3.5.2.2), no gene assigned.
- 3-Ureidoisobutyrate + H2O + 2 H+ → D-3-Amino-isobutanoate + CO2 + Ammonium in the cytosol. Beta-ureidopropionase (D-3-amino-isobutanoate forming), encoded by UPB1.
- 5,6-dihydrouracil + NADP+ ⇌ H+ + NADPH + Uracil in the cytosol. Dihydrouracil dehydrogenase (NADP) (EC 1.3.1.2), encoded by DPYD.
- 5,6-Dihydrothymine + NADP+ ⇌ H+ + NADPH + Thymine in the cytosol. Dihydrothymin dehydrogenase (NADP) (EC 1.3.1.2), encoded by DPYD.